Thiamine metabolism in Acinetobacter baumannii AB TG19617
Subsystem of AGORA2 Acinetobacter baumannii AB TG19617, a genome-scale metabolic model of Acinetobacter baumannii AB TG19617, version 2.01. It holds 13 reactions and 14 genes.

1. 4-amino-5-hydroxymethyl-2-methylpyrimidine synthetase (AHMMPS)
   5-amino-1-(5-phospho-D-ribosyl)imidazole + Water => 4-Amino-5-hydroxymethyl-2-methylpyrimidine + glycolaldehyde + 0.5 O2 + hydrogenphosphate  (cytosol)
   Genes: B770_RS0105675
   MetaNetX MNXR80464

2. hydroxymethylpyrimidine kinase (ATP) (HMPK1), EC 2.7.1.49
   4-Amino-5-hydroxymethyl-2-methylpyrimidine + ATP => 4-Amino-2-methyl-5-phosphomethylpyrimidine + ADP + proton  (cytosol)
   Genes: B770_RS0113380
   MetaNetX MNXR2985

3. phosphomethylpyrimidine kinase (PMPK), EC 2.7.4.7
   4-Amino-2-methyl-5-phosphomethylpyrimidine + ATP => 2-Methyl-4-amino-5-hydroxymethylpyrimidine diphosphate + ADP  (cytosol)
   Genes: 1221273.3.2614_18.peg
   MetaNetX MNXR69768

4. thiamine-phosphate diphosphorylase (TMPPP), EC 2.5.1.3
   2-Methyl-4-amino-5-hydroxymethylpyrimidine diphosphate + 4-Methyl-5-(2-phosphoethyl)-thiazole + proton => Diphosphate + Thiamin monophosphate  (cytosol)
   Genes: B770_RS0115245
   MetaNetX MNXR55960

5. thiamine-phosphate kinase (TMPK), EC 2.7.4.16
   ATP + Thiamin monophosphate => ADP + Thiamine diphosphate  (cytosol)
   Genes: B770_RS0107820

6. Thiamine-phosphate diphosphorylase (TMPPP_1)
   2-Methyl-4-amino-5-hydroxymethylpyrimidine diphosphate + 4-Methyl-5-[2-(phosphonooxy)ethyl]-1,3-thiazole-2-carboxylate + 2 proton <=> Carbon dioxide + Diphosphate + Thiamin monophosphate  (cytosol)
   Genes: 1221273.3.2977_5.peg

7. 4-amino-2-methyl-5-phosphomethylpyrimidine synthetase (AMPMS2)
   5-amino-1-(5-phospho-D-ribosyl)imidazole + Water + Nicotinamide adenine dinucleotide => 4-Amino-2-methyl-5-phosphomethylpyrimidine + 2 Formate + 3 proton + Nicotinamide adenine dinucleotide - reduced  (cytosol)
   MetaNetX MNXR68362

8. 4-amino-2-methyl-5-phosphomethylpyrimidine synthetase (AMPMS3)
   5-amino-1-(5-phospho-D-ribosyl)imidazole + S-Adenosyl-L-methionine => 4-Amino-2-methyl-5-phosphomethylpyrimidine + carbon monoxide + 5-Deoxyadenosine + Formate + 2 proton + L-methionine  (cytosol)
   Genes: 1221273.3.1110_16.peg

9. Glycine oxidase (GLYO), EC 1.4.3.19
   Glycine + O2 => Hydrogen peroxide + Iminoglycine  (cytosol)
   Genes: 1221273.3.3646.peg
   MetaNetX MNXR94114

10. Thiazole synthase (DXYTST)
   1-deoxy-D-xylulose 5-phosphate + Iminoglycine + Thiocarboxy-[ThiS protein] <=> 2-[(2R,5Z)-2-Carboxy-4-methylthiazol-5(2H)-ylidene]ethyl phosphate + 2 Water + proton + [ThiS protein]  (cytosol)
   Genes: 1221273.3.892.peg

11. Glycine oxidase (GLYO1), EC 1.4.3.19, 1.4.3.3
   Glycine + Water + O2 => glyoxylate + Hydrogen peroxide + Ammonium  (cytosol)
   Genes: B770_RS0118730

12. hydroxyethylthiazole kinase (HETZK), EC 2.7.1.50
   4-Methyl-5-(2-hydroxyethyl)-thiazole + ATP => 4-Methyl-5-(2-phosphoethyl)-thiazole + ADP + proton  (cytosol)
   Genes: B770_RS0103595
   MetaNetX MNXR2946

13. thiazole phosphate synthesis (THZPSN)
   ATP + L-cysteine + 1-deoxy-D-xylulose 5-phosphate + L-tyrosine => 4-Hydroxy-benzyl alcohol + 4-Methyl-5-(2-phosphoethyl)-thiazole + L-alanine + AMP + Carbon dioxide + Water + proton + Diphosphate  (cytosol)
   Genes: B770_RS0104535 and unknown gene and B770_RS0106065 and unknown genes and B770_RS0104540
   MetaNetX MNXR69971

Genes: B770_RS0105675, 1221273.3.1110_16.peg, 1221273.3.892.peg, 1221273.3.3646.peg, B770_RS0118730, B770_RS0103595, B770_RS0113380, 1221273.3.2614_18.peg, B770_RS0104535, B770_RS0106065, B770_RS0104540, B770_RS0107820, B770_RS0115245, 1221273.3.2977_5.peg